A KEGG organism pathway
Organism: Mycobacterium avium subsp. paratuberculosis E1 (Prokaryotes > Bacteria > Actinomycetota > Mycobacterium)
Derived from the reference map by orthology, which does not show that the pathway is active here.

[Reactions]
(6Z,9Z,12Z,15Z,18Z,21Z)-Tetracosahexaenoyl-CoA => (2E,6Z,9Z,12Z,15Z,18Z,21Z)-Tetracosaheptaenoyl-CoA. (6Z,9Z,12Z,15Z,18Z,21Z)-Tetracosahexaenoyl-CoA + Oxygen <=> (2E,6Z,9Z,12Z,15Z,18Z,21Z)-Tetracosaheptaenoyl-CoA + Hydrogen peroxide (R07934, EC 1.3.3.6). Catalysed by acyl-CoA oxidase: RC58_08610.
(6Z,9Z,12Z,15Z,18Z)-Tetracosapentaenoyl-CoA => (2E,6Z,9Z,12Z,15Z,18Z)-Tetracosahexaenoyl-CoA. (6Z,9Z,12Z,15Z,18Z)-Tetracosapentaenoyl-CoA + Oxygen <=> (2E,6Z,9Z,12Z,15Z,18Z)-Tetracosahexaenoyl-CoA + Hydrogen peroxide (R07950, EC 1.3.3.6). Catalysed by acyl-CoA oxidase: RC58_08610.
Palmitoyl-CoA => Hexadecanoic acid. Palmitoyl-CoA + H2O <=> CoA + Hexadecanoic acid (R01274, EC 3.1.2.20). Catalysed by acyl-CoA thioesterase II: RC58_00895, RC58_05500, RC58_10470, RC58_12615.
Octadecanoyl-[acyl-carrier protein] => Oleoyl-[acyl-carrier protein]. Octadecanoyl-[acyl-carrier protein] + 2 Reduced ferredoxin + Oxygen + 2 H+ <=> Oleoyl-[acyl-carrier protein] + 2 Oxidized ferredoxin + 2 H2O (R03370, EC 1.14.19.2). Catalysed by acyl-[acyl-carrier protein] desaturase: RC58_15915; acyl-[acyl-carrier protein] desaturase: RC58_05555.
Links Stearoyl-CoA and Oleoyl-CoA. Stearoyl-CoA + NADPH + H+ + Oxygen <=> Oleoyl-CoA + NADP+ + 2 H2O (R12048, EC 1.14.19.-). Catalysed by NADPH-dependent stearoyl-CoA 9-desaturase: RC58_01075, RC58_02110; stearoyl-CoA 9-desaturase NADPH oxidoreductase: RC58_01080, RC58_02105.

Name of this pathway: Biosynthesis of unsaturated fatty acids - Mycobacterium avium subsp. paratuberculosis E1
KEGG pathway mavi01040
Class: Metabolism > Lipid metabolism
